Reactions with no subsystem in Escherichia coli (genome 562.15111) (part 3 of 5)
Subsystem of BiGGr 562_15111, a genome-scale metabolic model of Escherichia coli (genome 562.15111). It holds 581 reactions and 257 genes.

227. Ribonucleoside-triphosphate reductase (GTP) (flavodoxin) (__Ecoli_panGEMs__RNTR2c2)
   2 Flavodoxin reduced + GTP(4-) + 2 hydron -> dGTP(4-) + 2 Flavodoxin semi oxidized + water  (cytosol)
   Genes: (MPCEIHND_01943 and MPCEIHND_00911 and MPCEIHND_02279 and MPCEIHND_02278) or (MPCEIHND_00911 and MPCEIHND_02279) or (MPCEIHND_01943 and MPCEIHND_03024 and MPCEIHND_02279 and MPCEIHND_02278) or (MPCEIHND_03024 and MPCEIHND_02279)

228. Ribonucleoside-triphosphate reductase (CTP) (flavodoxin) (__Ecoli_panGEMs__RNTR3c2)
   CTP(4-) + 2 Flavodoxin reduced + 2 hydron -> dCTP(4-) + 2 Flavodoxin semi oxidized + water  (cytosol)
   Genes: (MPCEIHND_01943 and MPCEIHND_03024 and MPCEIHND_02279 and MPCEIHND_02278) or (MPCEIHND_01943 and MPCEIHND_00911 and MPCEIHND_02279 and MPCEIHND_02278) or (MPCEIHND_00911 and MPCEIHND_02279) or (MPCEIHND_03024 and MPCEIHND_02279)

229. Ribonucleoside-triphosphate reductase (UTP) (flavodoxin) (__Ecoli_panGEMs__RNTR4c2)
   2 Flavodoxin reduced + 2 hydron + UTP(4-) -> dUTP(4-) + 2 Flavodoxin semi oxidized + water  (cytosol)
   Genes: (MPCEIHND_01943 and MPCEIHND_03024 and MPCEIHND_02279 and MPCEIHND_02278) or (MPCEIHND_01943 and MPCEIHND_00911 and MPCEIHND_02279 and MPCEIHND_02278) or (MPCEIHND_03024 and MPCEIHND_02279) or (MPCEIHND_00911 and MPCEIHND_02279)

230. 3-Oxo-glutaryl-[ACP] methyl ester synthase (__Ecoli_panGEMs__OGMEACPS)
   hydron + Malonyl-[acyl-carrier protein] + malonyl-CoA methyl ester(4-) -> carbon dioxide + coenzyme A(4-) + 3-Oxo-glutaryl-[acyl-carrier protein] methyl ester  (cytosol)
   Genes: MPCEIHND_03479

231. 3-Oxo-glutaryl-[ACP] methyl ester reductase (__Ecoli_panGEMs__OGMEACPR)
   hydron + NADPH(4-) + 3-Oxo-glutaryl-[acyl-carrier protein] methyl ester -> 3-Hydroxyglutaryl-[acyl-carrier protein] methyl ester + NADP(3-)  (cytosol)
   Genes: MPCEIHND_03481

232. 3-Oxo-glutaryl-[ACP] methyl ester dehydratase (__Ecoli_panGEMs__OGMEACPD)
   3-Hydroxyglutaryl-[acyl-carrier protein] methyl ester -> Enoylglutaryl-[acyl-carrier protein] methyl ester + water  (cytosol)
   Genes: MPCEIHND_02564

233. Enoylglutaryl-[ACP] methyl ester reductase (__Ecoli_panGEMs__EGMEACPR)
   Enoylglutaryl-[acyl-carrier protein] methyl ester + hydron + NADPH(4-) -> Glutaryl-[acyl-carrier protein] methyl ester + NADP(3-)  (cytosol)
   Genes: MPCEIHND_03673

234. 3-Oxo-pimeloyl-[ACP] methyl ester synthase (__Ecoli_panGEMs__OPMEACPS)
   Glutaryl-[acyl-carrier protein] methyl ester + hydron + Malonyl-[acyl-carrier protein] -> Acyl carrier protein + carbon dioxide + 3-Oxo-pimeloyl-[acyl-carrier protein] methyl ester  (cytosol)
   Genes: MPCEIHND_00324

235. 3-Oxo-pimeloyl-[ACP] methyl ester reductase (__Ecoli_panGEMs__OPMEACPR)
   hydron + NADPH(4-) + 3-Oxo-pimeloyl-[acyl-carrier protein] methyl ester -> 3-Hydroxypimeloyl-[acyl-carrier protein] methyl ester + NADP(3-)  (cytosol)
   Genes: MPCEIHND_03481

236. 3-Oxo-pimeloyl-[ACP] methyl ester dehydratase (__Ecoli_panGEMs__OPMEACPD)
   3-Hydroxypimeloyl-[acyl-carrier protein] methyl ester -> Enoylpimeloyl-[acyl-carrier protein] methyl ester + water  (cytosol)
   Genes: MPCEIHND_02564

237. Enoylpimeloyl-[ACP] methyl ester reductase (__Ecoli_panGEMs__EPMEACPR)
   Enoylpimeloyl-[acyl-carrier protein] methyl ester + hydron + NADPH(4-) -> NADP(3-) + Pimeloyl-[acyl-carrier protein] methyl ester  (cytosol)
   Genes: MPCEIHND_03673

238. Pimeloyl-[ACP] methyl ester esterase (__Ecoli_panGEMs__PMEACPE)
   water + Pimeloyl-[acyl-carrier protein] methyl ester -> methanol + Pimeloyl-[acyl-carrier protein]  (cytosol)
   Genes: MPCEIHND_01428

239. 8-amino-7-oxononanoate synthase (__Ecoli_panGEMs__AOXSr2)
   L-alanine + Pimeloyl-[acyl-carrier protein] -> (8S)-8-amino-7-oxononanoic acid zwitterion + Acyl carrier protein + carbon dioxide  (cytosol)
   Genes: MPCEIHND_03116

240. 3-hydroxy-2,4-pentadione 5-phosphate thiolase (__Ecoli_panGEMs__PAI2T)
   coenzyme A(4-) + 3-hydroxy-5-phosphonooxypentane-2,4-dione -> acetyl-CoA(4-) + glycerone phosphate(2-)  (cytosol)
   Genes: MPCEIHND_03914

241. DTDP-4-amino-4,6-dideoxy-D-glucose acetyltransferase (__Ecoli_panGEMs__TDPADGAT)
   acetyl-CoA(4-) + DTDP-4-amino-4,6-dideoxy-D-galactose -> coenzyme A(4-) + DTDP-4-acetamido-4,6-dideoxy-D-galactose + hydron  (cytosol)
   Genes: MPCEIHND_01806

242. DTDP-N-4-acetamido-4,6-dideoxy-D-galactose transferase (__Ecoli_panGEMs__AADDGT)
   DTDP-4-acetamido-4,6-dideoxy-D-galactose + beta-D-ManNAcA-(1->4)-alpha-D-GlcNAc-1-diphospho-ditrans,polycis-undecaprenol(3-) -> dTDP(3-) + hydron + alpha-D-FucNAc4-(1->4)-beta-D-ManNAcA-(1->4)-D-GlcNAc-undecaprenyl diphosphate(3-)  (cytosol)
   Genes: MPCEIHND_01809

243. Acyl-(acyl carrier protein):phosphate acyltransferase (C14:1) (__Ecoli_panGEMs__ACPPAT141)
   hydron + hydrogenphosphate + Cis-tetradec-7-enoyl-[acyl-carrier protein] (n-C14:1) -> Acyl carrier protein + Tetradecanoyl-phosphate (n-C14:1)  (cytosol)
   Genes: MPCEIHND_03482 and MPCEIHND_03478

244. Acyl-phosphate:glycerol-3-phosphate acyltransferase (C14:1) (__Ecoli_panGEMs__APG3PAT141)
   sn-glycerol 3-phosphate(2-) + Tetradecanoyl-phosphate (n-C14:1) -> 1-tetradec-7-enoyl-sn-glycerol 3-phosphate + hydron + hydrogenphosphate  (cytosol)
   Genes: MPCEIHND_01079

245. Acyl-(acyl carrier protein):phosphate acyltransferase (C16:1) (__Ecoli_panGEMs__ACPPAT161)
   hydron + Cis-hexadec-9-enoyl-[acyl-carrier protein] (n-C16:1) + hydrogenphosphate -> Acyl carrier protein + Hexadecanoyl-phosphate (n-C16:1)  (cytosol)
   Genes: MPCEIHND_03482 and MPCEIHND_03478

246. Acyl-phosphate:glycerol-3-phosphate acyltransferase (C16:1) (__Ecoli_panGEMs__APG3PAT161)
   sn-glycerol 3-phosphate(2-) + Hexadecanoyl-phosphate (n-C16:1) -> 1-hexadec-9-enoyl-sn-glycerol 3-phosphate + hydron + hydrogenphosphate  (cytosol)
   Genes: MPCEIHND_01079

247. ISC [4Fe-4S] Reduction (__Ecoli_panGEMs__I4FE4SR)
   FADH2(2-) + 2 hydron + IscU with two bound [2Fe-2S] clusters -> Flavin adenine dinucleotide oxidized + IscU with bound [4Fe-4S] cluster  (cytosol)
   Genes: MPCEIHND_00584

248. ISC [4Fe-4S] Transfer (__Ecoli_panGEMs__I4FE4ST)
   4 hydron + IscU with bound [4Fe-4S] cluster -> tetra-mu3-sulfido-tetrairon(2+) + IscU scaffold protein  (cytosol)
   Genes: MPCEIHND_00584 and MPCEIHND_00583

249. Iron-sulfur cluster damage (peroxide, spontaneous) (__Ecoli_panGEMs__FESD1s)
   2 tetra-mu3-sulfido-tetrairon(2+) + hydrogen peroxide + 2 hydron -> 2 [3Fe-4S] damaged iron-sulfur cluster + 2 iron(3+) + 2 water  (cytosol)
   Genes: none (spontaneous)

250. Iron-sulfur cluster repair (__Ecoli_panGEMs__FESR)
   [3Fe-4S] damaged iron-sulfur cluster + iron(2+) -> tetra-mu3-sulfido-tetrairon(2+)  (cytosol)
   Genes: MPCEIHND_02254

251. Iron-sulfur cluster damage (nitrous oxide, spontaneous) (__Ecoli_panGEMs__FESD2s)
   2 tetra-mu3-sulfido-tetrairon(2+) + 2 hydron + 2 nitric oxide -> 2 [3Fe-4S] damaged iron-sulfur cluster + 2 iron(3+) + water + dinitrogen oxide  (cytosol)
   Genes: none (spontaneous)

252. ISC [2Fe-2S] regeneration (__Ecoli_panGEMs__I2FE2SR)
   [2Fe-1S] desulfurated iron-sulfur cluster + IscS with bound sulfur + IscU scaffold protein -> 4 hydron + IscS sulfur acceptor protein + IscU with bound [2Fe-2S] cluster  (cytosol)
   Genes: MPCEIHND_00584 and MPCEIHND_00585

253. ISC [2Fe-2S] Transfer (__Ecoli_panGEMs__I2FE2ST)
   4 hydron + IscU with bound [2Fe-2S] cluster -> di-mu-sulfido-diiron(2+) + IscU scaffold protein  (cytosol)
   Genes: MPCEIHND_00584 and MPCEIHND_00583

254. ISC [2Fe-2S] Synthesis II (__Ecoli_panGEMs__I2FE2SS2)
   FADH2(2-) + 2 iron(2+) + 2 IscS with bound sulfur + IscU with bound [2Fe-2S] cluster -> Flavin adenine dinucleotide oxidized + 6 hydron + 2 IscS sulfur acceptor protein + IscU with two bound [2Fe-2S] clusters  (cytosol)
   Genes: MPCEIHND_00585 and MPCEIHND_00584

255. Aminomethyltransferase (THFAT:2)
   (6S)-5-formyltetrahydrofolate(2-) + hydron -> water + (6R)-5,10-methenyltetrahydrofolate  (cytosol)
   Genes: MPCEIHND_00927

256. Acyl-(acyl carrier protein):phosphate acyltransferase (C12:0) (__Ecoli_panGEMs__ACPPAT120)
   Dodecanoyl-ACP (n-C12:0ACP) + hydron + hydrogenphosphate -> Acyl carrier protein + Dodecanoly-phosphate (n-C12:0)  (cytosol)
   Genes: MPCEIHND_03482 and MPCEIHND_03478

257. Acyl-phosphate:glycerol-3-phosphate acyltransferase (C12:0) (__Ecoli_panGEMs__APG3PAT120)
   Dodecanoly-phosphate (n-C12:0) + sn-glycerol 3-phosphate(2-) -> 1-lauroyl-sn-glycerol 3-phosphate(2-) + hydron + hydrogenphosphate  (cytosol)
   Genes: MPCEIHND_01079

258. Acyl-(acyl carrier protein):phosphate acyltransferase (C16:0) (__Ecoli_panGEMs__ACPPAT160)
   hydron + Palmitoyl-ACP (n-C16:0ACP) + hydrogenphosphate -> Acyl carrier protein + Hexadecanoyl-phosphate (n-C16:0)  (cytosol)
   Genes: MPCEIHND_03482 and MPCEIHND_03478

259. Acylphosphatase (C16:0) (__Ecoli_panGEMs__APH160)
   water + Hexadecanoyl-phosphate (n-C16:0) -> 2 hydron + hexadecanoate + hydrogenphosphate  (cytosol)
   Genes: MPCEIHND_03326

260. Dihydropteridine reductase (__Ecoli_panGEMs__DHPTDNR)
   6,7-Dihydropteridine + 3 hydron + NADPH(4-) -> NADP(3-) + 5,6,7,8-tetrahydropteridine  (cytosol)
   Genes: MPCEIHND_02918

261. Dihydropteridine reductase (NADH) (__Ecoli_panGEMs__DHPTDNRN)
   6,7-Dihydropteridine + 3 hydron + NADH(2-) -> NAD(1-) + 5,6,7,8-tetrahydropteridine  (cytosol)
   Genes: MPCEIHND_02918

262. Thiazole phosphate synthesis (__Ecoli_panGEMs__THZPSN3)
   ATP(4-) + dehydroglycinate + 1-deoxy-D-xylulose 5-phosphate(2-) + hydron + IscS with bound sulfur + NADPH(4-) -> 4-methyl-5-(2-phosphonatooxyethyl)thiazole(2-) + adenosine 5'-monophosphate(2-) + carbon dioxide + 2 water + IscS sulfur acceptor protein + NADP(3-) + diphosphate(3-)  (cytosol)
   Genes: MPCEIHND_02783 and MPCEIHND_02007 and MPCEIHND_00585 and MPCEIHND_02010 and MPCEIHND_02009

263. Octanoate non-lipoylated apo domain ligase (__Ecoli_panGEMs__OCTNLL)
   ATP(4-) + hydron + octanoate -> adenosine 5'-monophosphate(2-) + Octanoate (protein bound) + diphosphate(3-)  (cytosol)
   Genes: MPCEIHND_02377

264. ATP:L-threonyl,HCO3- adenylyltransferase (__Ecoli_panGEMs__R10463)
   ATP(4-) + hydron + Ecoli_panGEMs__h2co3 + L-threonine zwitterion -> Ecoli_panGEMs__C20641 + water + diphosphate(3-)  (cytosol)
   Genes: MPCEIHND_01296

265. L-threonylcarbamoyladenylate:adenine37 in tRNA N6-L-threonylcarbamoyltransferase (__Ecoli_panGEMs__R10648)
   Ecoli_panGEMs__C17324 + Ecoli_panGEMs__C20641 -> Ecoli_panGEMs__C20751 + adenosine 5'-monophosphate(2-)  (cytosol)
   Genes: MPCEIHND_01084

266. 2-acyl-glycerophospho-glycerol acyltransferase (n-C16:0) (__Ecoli_panGEMs__2AGPGAT160)
   2-Acyl-sn-glycero-3-phosphoglycerol (n-C16:0) + ATP(4-) + hexadecanoate -> adenosine 5'-monophosphate(2-) + Phosphatidylglycerol (dihexadecanoyl, n-C16:0) + diphosphate(3-)  (cytosol)
   Genes: MPCEIHND_00861

267. Lysophospholipase L2 (acyltransferase, 2-acyl-glycerophosphoglycerol, n-C16:0) (__Ecoli_panGEMs__LPLIPAL2ATG160)
   2-Acyl-sn-glycero-3-phosphoglycerol (n-C16:0) + Phosphatidylglycerol (dihexadecanoyl, n-C16:0) -> Acyl phosphatidylglycerol (n-C16:0) + sn-glycero-3-phosphoglycerol(1-)  (cytosol)
   Genes: MPCEIHND_01841

268. Lysophospholipase L2 (acyltransferase, 2-acyl-glycerophosphoethanolamine, n-C16:0) (__Ecoli_panGEMs__LPLIPAL2ATE160)
   2-hexadecanoyl-sn-glycero-3-phosphoethanolamine zwitterion + Phosphatidylglycerol (dihexadecanoyl, n-C16:0) -> Acyl phosphatidylglycerol (n-C16:0) + glycerophosphatidylethanolamine  (cytosol)
   Genes: MPCEIHND_01841

269. Acyl-phosphate:glycerol-3-phosphate acyltransferase (C16:0) (__Ecoli_panGEMs__APG3PAT160)
   sn-glycerol 3-phosphate(2-) + Hexadecanoyl-phosphate (n-C16:0) -> 1-palmitoyl-sn-glycerol 3-phosphate(2-) + hydron + hydrogenphosphate  (cytosol)
   Genes: MPCEIHND_01079

270. Acylphosphatase (C12:0) (__Ecoli_panGEMs__APH120)
   Dodecanoly-phosphate (n-C12:0) + water -> dodecanoate + 2 hydron + hydrogenphosphate  (cytosol)
   Genes: MPCEIHND_03326

271. Acylphosphatase (C16:1) (__Ecoli_panGEMs__APH161)
   water + Hexadecanoyl-phosphate (n-C16:1) -> 2 hydron + palmitoleate + hydrogenphosphate  (cytosol)
   Genes: MPCEIHND_03326

272. 2-acyl-glycerophospho-ethanolamine acyltransferase (n-C16:1) (__Ecoli_panGEMs__2AGPEAT161)
   2-Acyl-sn-glycero-3-phosphoethanolamine (n-C16:1) + ATP(4-) + palmitoleate -> adenosine 5'-monophosphate(2-) + Phosphatidylethanolamine (dihexadec-9enoyl, n-C16:1) + diphosphate(3-)  (cytosol)
   Genes: MPCEIHND_00861

273. 2-acyl-glycerophospho-glycerol acyltransferase (n-C16:1) (__Ecoli_panGEMs__2AGPGAT161)
   2-Acyl-sn-glycero-3-phosphoglycerol (n-C16:1) + ATP(4-) + palmitoleate -> adenosine 5'-monophosphate(2-) + Phosphatidylglycerol (dihexadec-9-enoyl, n-C16:1) + diphosphate(3-)  (cytosol)
   Genes: MPCEIHND_00861

274. Lysophospholipase L2 (acyltransferase, 2-acyl-glycerophosphoglycerol, n-C16:1) (__Ecoli_panGEMs__LPLIPAL2ATG161)
   2-Acyl-sn-glycero-3-phosphoglycerol (n-C16:1) + Phosphatidylglycerol (dihexadec-9-enoyl, n-C16:1) -> Acyl phosphatidylglycerol (n-C16:1) + sn-glycero-3-phosphoglycerol(1-)  (cytosol)
   Genes: MPCEIHND_01841

275. Cyclopropane fatty acid synthase (Phosphatidylglycerol, n-C16:0) (__Ecoli_panGEMs__CFAS160G)
   2 (S)-S-adenosyl-L-methionine + Phosphatidylglycerol (dihexadec-9-enoyl, n-C16:1) -> 2 S-adenosyl-L-homocysteine zwitterion + Cyclopropane phosphatidylglycerol (dihexadec-9,10-cyclo-anoyl, n-C16:0 cyclo) + 2 hydron  (cytosol)
   Genes: MPCEIHND_04084

276. Lysophospholipase L2 (acyltransferase, 2-acyl-glycerophosphoethanolamine, n-C16:1) (__Ecoli_panGEMs__LPLIPAL2ATE161)
   2-Acyl-sn-glycero-3-phosphoethanolamine (n-C16:1) + Phosphatidylglycerol (dihexadec-9-enoyl, n-C16:1) -> Acyl phosphatidylglycerol (n-C16:1) + glycerophosphatidylethanolamine  (cytosol)
   Genes: MPCEIHND_01841

277. Acylphosphatase (C14:1) (__Ecoli_panGEMs__APH141)
   water + Tetradecanoyl-phosphate (n-C14:1) -> 2 hydron + hydrogenphosphate + myristoleate  (cytosol)
   Genes: MPCEIHND_03326

278. 2-acyl-glycerophospho-ethanolamine acyltransferase (n-C14:1) (__Ecoli_panGEMs__2AGPEAT141)
   2-Acyl-sn-glycero-3-phosphoethanolamine (n-C14:1) + ATP(4-) + myristoleate -> adenosine 5'-monophosphate(2-) + Phosphatidylethanolamine (ditetradec-7-enoyl, n-C14:1) + diphosphate(3-)  (cytosol)
   Genes: MPCEIHND_00861

279. 2-acyl-glycerophospho-glycerol acyltransferase (n-C14:1) (__Ecoli_panGEMs__2AGPGAT141)
   2-Acyl-sn-glycero-3-phosphoglycerol (n-C14:1) + ATP(4-) + myristoleate -> adenosine 5'-monophosphate(2-) + Phosphatidylglycerol (ditetradec-7-enoyl, n-C14:1) + diphosphate(3-)  (cytosol)
   Genes: MPCEIHND_00861

280. Lysophospholipase L2 (acyltransferase, 2-acyl-glycerophosphoglycerol, n-C14:1) (__Ecoli_panGEMs__LPLIPAL2ATG141)
   2-Acyl-sn-glycero-3-phosphoglycerol (n-C14:1) + Phosphatidylglycerol (ditetradec-7-enoyl, n-C14:1) -> Acyl phosphatidylglycerol (n-C14:1) + sn-glycero-3-phosphoglycerol(1-)  (cytosol)
   Genes: MPCEIHND_01841

281. Lysophospholipase L2 (acyltransferase, 2-acyl-glycerophosphoethanolamine, n-C14:1) (__Ecoli_panGEMs__LPLIPAL2ATE141)
   2-Acyl-sn-glycero-3-phosphoethanolamine (n-C14:1) + Phosphatidylglycerol (ditetradec-7-enoyl, n-C14:1) -> Acyl phosphatidylglycerol (n-C14:1) + glycerophosphatidylethanolamine  (cytosol)
   Genes: MPCEIHND_01841

282. acetyl-CoA:L-phenylalanine N-acetyltransferase (__Ecoli_panGEMs__R00693)
   acetyl-CoA(4-) + L-phenylalanine zwitterion -> Ecoli_panGEMs__C03519 + coenzyme A(4-)  (cytosol)
   Genes: MPCEIHND_01455

283. Rhamanosyl-N-acetylglucosamyl-undecaprenyl diphosphate O-acetyltransferase (LPS O16 antigen biosynthesis) (__Ecoli_panGEMs__O16AT)
   acetyl-CoA(4-) + Rhamanosyl-N-acetylglucosamyl-undecaprenyl diphosphate -> O-acetyl-rhamanosyl-N-acetylglucosamyl-undecaprenyl diphosphate + coenzyme A(4-)  (cytosol)
   Genes: GAP

284. Glucosyltransferase I (LPS O16 antigen biosynthesis) (__Ecoli_panGEMs__O16GLCT1)
   O-acetyl-rhamanosyl-N-acetylglucosamyl-undecaprenyl diphosphate + UDP-alpha-D-glucose(2-) -> Glucosyl-O-acetyl-rhamanosyl-N-acetylglucosamyl-undecaprenyl diphosphate + hydron + UDP(3-)  (cytosol)
   Genes: GAP

285. Galactofuranosyltransferase (LPS O16 antigen biosynthesis) (__Ecoli_panGEMs__O16GALFT)
   Glucosyl-O-acetyl-rhamanosyl-N-acetylglucosamyl-undecaprenyl diphosphate + UDP-alpha-D-galactofuranose(2-) -> Galactofuranosyl-glucosyl-O-acetyl-rhamanosyl-N-acetylglucosamyl-undecaprenyl diphosphate + hydron + UDP(3-)  (cytosol)
   Genes: GAP

286. Glucosyltransferase II (LPS O16 antigen biosynthesis) (__Ecoli_panGEMs__O16GLCT2)
   Galactofuranosyl-glucosyl-O-acetyl-rhamanosyl-N-acetylglucosamyl-undecaprenyl diphosphate + UDP-alpha-D-glucose(2-) -> hydron + O16 antigen undecaprenyl diphosphate + UDP(3-)  (cytosol)

287. Poly-?-1,6-N-acetyl-D-glucosamine synthase (__Ecoli_panGEMs__PUACGAMS)
   Poly-?-1,6-N-acetyl-D-glucosamine + UDP(3-) <-> UDP-N-acetyl-alpha-D-glucosamine(2-)  (cytosol)
   Genes: MPCEIHND_03381 and MPCEIHND_03382

288. Acylphosphatase (C14:0) (__Ecoli_panGEMs__APH140)
   water + Tetradecanoyl-phosphate (n-C14:0) -> 2 hydron + hydrogenphosphate + tetradecanoate  (cytosol)
   Genes: MPCEIHND_03326

289. 2-acyl-glycerophospho-ethanolamine acyltransferase (n-C14:0) (__Ecoli_panGEMs__2AGPEAT140)
   PE(0:0/14:0) + ATP(4-) + tetradecanoate -> adenosine 5'-monophosphate(2-) + Phosphatidylethanolamine (ditetradecanoyl, n-C14:0) + diphosphate(3-)  (cytosol)
   Genes: MPCEIHND_00861

290. 2-acyl-glycerophospho-glycerol acyltransferase (n-C14:0) (__Ecoli_panGEMs__2AGPGAT140)
   2-Acyl-sn-glycero-3-phosphoglycerol (n-C14:0) + ATP(4-) + tetradecanoate -> adenosine 5'-monophosphate(2-) + Phosphatidylglycerol (ditetradecanoyl, n-C14:0) + diphosphate(3-)  (cytosol)
   Genes: MPCEIHND_00861

291. Lysophospholipase L2 (acyltransferase, 2-acyl-glycerophosphoglycerol, n-C14:0) (__Ecoli_panGEMs__LPLIPAL2ATG140)
   2-Acyl-sn-glycero-3-phosphoglycerol (n-C14:0) + Phosphatidylglycerol (ditetradecanoyl, n-C14:0) -> Acyl phosphatidylglycerol (n-C14:0) + sn-glycero-3-phosphoglycerol(1-)  (cytosol)
   Genes: MPCEIHND_01841

292. Lysophospholipase L2 (acyltransferase, 2-acyl-glycerophosphoethanolamine, n-C14:0) (__Ecoli_panGEMs__LPLIPAL2ATE140)
   PE(0:0/14:0) + Phosphatidylglycerol (ditetradecanoyl, n-C14:0) -> Acyl phosphatidylglycerol (n-C14:0) + glycerophosphatidylethanolamine  (cytosol)
   Genes: MPCEIHND_01841

293. SUF Cysteine desulfuration (__Ecoli_panGEMs__SCYSDS)
   L-cysteine zwitterion + SufSE sulfur acceptor complex -> L-alanine + SufSE with bound sulfur  (cytosol)
   Genes: MPCEIHND_04105 and MPCEIHND_04104

294. Ferrichrome reductase (__Ecoli_panGEMs__FECRMR1)
   FADH2(2-) + 2 Ferrichrome -> Flavin adenine dinucleotide oxidized + 2 iron(2+) + 2 Ferrichrome minus Fe(III) + 2 hydron  (cytosol)

295. Aerobactin reductase (__Ecoli_panGEMs__ARBTNR1)
   2 Aerobactin + FADH2(2-) -> 2 aerobactinate(3-) + Flavin adenine dinucleotide oxidized + 2 iron(2+) + 2 hydron  (cytosol)

296. Ferroxamine reductase (__Ecoli_panGEMs__FEOXAMR1)
   FADH2(2-) + 2 Generic ferrioxamine-Fe-III -> Flavin adenine dinucleotide oxidized + 2 iron(2+) + 2 Ferroxamine minus Fe(3) + 2 hydron  (cytosol)
   Genes: MPCEIHND_02356

297. Fe(III)hydroxamate reductase (__Ecoli_panGEMs__FE3HOXR1)
   FADH2(2-) + 2 Fe(III)hydroxamate -> Flavin adenine dinucleotide oxidized + 2 iron(2+) + 2 Fe(III)hydoxamate, unloaded + 2 hydron  (cytosol)

298. Coprogen(Fe(III)) reductase (__Ecoli_panGEMs__CPGNR1)
   2 Coprogen + FADH2(2-) -> 2 Coprogen unloaded (no Fe(III)) + Flavin adenine dinucleotide oxidized + 2 iron(2+) + 2 hydron  (cytosol)

299. Acyl-CoA dehydrogenase (hexadecanoyl-CoA) (__Ecoli_panGEMs__ACOAD7f)
   Flavin adenine dinucleotide oxidized + palmitoyl-CoA(4-) <-> FADH2(2-) + (E)-hexadec-2-enoyl-CoA(4-)  (cytosol)
   Genes: MPCEIHND_02608

300. Acyl-CoA dehydrogenase (octadecanoyl-CoA) (__Ecoli_panGEMs__ACOAD8f)
   Flavin adenine dinucleotide oxidized + stearoyl-CoA(4-) <-> FADH2(2-) + trans-2-octadecenoyl-CoA(4-)  (cytosol)
   Genes: MPCEIHND_02608

301. Acyl-CoA dehydrogenase (dodecanoyl-CoA) (__Ecoli_panGEMs__ACOAD5f)
   lauroyl-CoA(4-) + Flavin adenine dinucleotide oxidized <-> trans-dodec-2-enoyl-CoA(4-) + FADH2(2-)  (cytosol)
   Genes: MPCEIHND_02608

302. Acyl-CoA dehydrogenase (octanoyl-CoA) (__Ecoli_panGEMs__ACOAD3f)
   Flavin adenine dinucleotide oxidized + octanoyl-CoA(4-) <-> FADH2(2-) + trans-oct-2-enoyl-CoA(4-)  (cytosol)
   Genes: MPCEIHND_02608

303. Acyl-CoA dehydrogenase (hexanoyl-CoA) (__Ecoli_panGEMs__ACOAD2f)
   Flavin adenine dinucleotide oxidized + hexanoyl-CoA(4-) <-> FADH2(2-) + trans-hex-2-enoyl-CoA(4-)  (cytosol)
   Genes: MPCEIHND_02608

304. Acyl-CoA dehydrogenase (decanoyl-CoA) (__Ecoli_panGEMs__ACOAD4f)
   decanoyl-CoA(4-) + Flavin adenine dinucleotide oxidized <-> trans-dec-2-enoyl-CoA(4-) + FADH2(2-)  (cytosol)
   Genes: MPCEIHND_02608

305. Acyl-CoA dehydrogenase (tetradecanoyl-CoA) (__Ecoli_panGEMs__ACOAD6f)
   Flavin adenine dinucleotide oxidized + myristoyl-CoA(4-) <-> FADH2(2-) + trans-tetradec-2-enoyl-CoA(4-)  (cytosol)
   Genes: MPCEIHND_02608

306. Acyl-CoA dehydrogenase (butanoyl-CoA) (__Ecoli_panGEMs__ACOAD1fr)
   crotonoyl-CoA(4-) + FADH2(2-) -> butyryl-CoA(4-) + Flavin adenine dinucleotide oxidized  (cytosol)
   Genes: MPCEIHND_04121

307. Acyl-CoA dehydrogenase (butanoyl-CoA) (__Ecoli_panGEMs__ACOAD1fr:2)
   butyryl-CoA(4-) + Flavin adenine dinucleotide oxidized -> crotonoyl-CoA(4-) + FADH2(2-)  (cytosol)
   Genes: MPCEIHND_02608

308. Acylphosphatase (C18:0) (__Ecoli_panGEMs__APH180)
   water + Octadecanoyl-phosphate (n-C18:0) -> 2 hydron + octadecanoate + hydrogenphosphate  (cytosol)
   Genes: MPCEIHND_03326

309. 2-acyl-glycerophospho-glycerol acyltransferase (n-C18:0) (__Ecoli_panGEMs__2AGPGAT180)
   2-Acyl-sn-glycero-3-phosphoglycerol (n-C18:0) + ATP(4-) + octadecanoate -> adenosine 5'-monophosphate(2-) + Phosphatidylglycerol (dioctadecanoyl, n-C18:0) + diphosphate(3-)  (cytosol)
   Genes: MPCEIHND_00861

310. Phosphatidylglycerol synthase (n-C14:1) (__Ecoli_panGEMs__PGSA141)
   CDP-1,2-ditetradec-7-enoylglycerol + sn-glycerol 3-phosphate(2-) -> cytidine 5'-monophosphate(2-) + hydron + Phosphatidylglycerophosphate (ditetradec-7-enoyl, n-C14:1)  (cytosol)
   Genes: MPCEIHND_04400

311. Phosphatidylglycerol phosphate phosphatase (n-C14:1) (__Ecoli_panGEMs__PGPP141)
   water + Phosphatidylglycerophosphate (ditetradec-7-enoyl, n-C14:1) -> Phosphatidylglycerol (ditetradec-7-enoyl, n-C14:1) + hydrogenphosphate  (cytosol)
   Genes: MPCEIHND_02778 or MPCEIHND_03662

312. Phosphatidylserine syntase (n-C14:1) (__Ecoli_panGEMs__PSSA141)
   CDP-1,2-ditetradec-7-enoylglycerol + L-serine -> cytidine 5'-monophosphate(2-) + hydron + Phosphatidylserine (ditetradec-7-enoyl, n-C14:1)  (cytosol)
   Genes: MPCEIHND_00640

313. Phosphatidylserine syntase (n-C18:0) (__Ecoli_panGEMs__PSSA180)
   CDP-1,2-dioctadecanoylglycerol + L-serine -> cytidine 5'-monophosphate(2-) + hydron + Phosphatidylserine (dioctadecanoyl, n-C18:0)  (cytosol)
   Genes: MPCEIHND_00640

314. CDP-Diacylglycerol pyrophostatase (n-C18:0) (__Ecoli_panGEMs__CDAPPA180)
   CDP-1,2-dioctadecanoylglycerol + water -> cytidine 5'-monophosphate(2-) + 2 hydron + 1,2-dioctadecanoyl-sn-glycerol 3-phosphate  (cytosol)
   Genes: MPCEIHND_01937

315. Phosphatidate phosphatase (n-C18:0) (__Ecoli_panGEMs__PAPA180)
   water + 1,2-dioctadecanoyl-sn-glycerol 3-phosphate -> 1,2-dioctadecanoyl-sn-glycerol + hydrogenphosphate  (cytosol)
   Genes: MPCEIHND_03662

316. Diacylglycerol kinase (n-C18:0) (__Ecoli_panGEMs__DAGK180)
   1,2-dioctadecanoyl-sn-glycerol + ATP(4-) -> ADP(3-) + hydron + 1,2-dioctadecanoyl-sn-glycerol 3-phosphate  (cytosol)
   Genes: MPCEIHND_02062

317. CDP-Diacylglycerol pyrophostatase (n-C14:0) (__Ecoli_panGEMs__CDAPPA140)
   CDP-1,2-ditetradecanoylglycerol + water -> cytidine 5'-monophosphate(2-) + 2 hydron + 1,2-dimyrsitoylphosphatidate(2-)  (cytosol)
   Genes: MPCEIHND_01937

318. Phosphatidylglycerol synthase (n-C14:0) (__Ecoli_panGEMs__PGSA140)
   CDP-1,2-ditetradecanoylglycerol + sn-glycerol 3-phosphate(2-) -> cytidine 5'-monophosphate(2-) + hydron + Phosphatidylglycerophosphate (ditetradecanoyl, n-C14:0)  (cytosol)
   Genes: MPCEIHND_04400

319. Phosphatidylglycerol phosphate phosphatase (n-C14:0) (__Ecoli_panGEMs__PGPP140)
   water + Phosphatidylglycerophosphate (ditetradecanoyl, n-C14:0) -> Phosphatidylglycerol (ditetradecanoyl, n-C14:0) + hydrogenphosphate  (cytosol)
   Genes: MPCEIHND_02778 or MPCEIHND_03662

320. Lipid A disaccaride synthase (__Ecoli_panGEMs__LPADSS)
   lipid X(2-) + UDP-2,3-bis(3-hydroxytetradecanoyl)glucosamine -> hydron + 2,3,2',3'-tetrakis(3-hydroxytetradecanoyl)-alpha-D-glucosaminyl-1,6-beta-D-glucosamine 1-phosphate(2-) + UDP(3-)  (cytosol)
   Genes: MPCEIHND_02566

321. 3-hydroxyacyl-[acyl-carrier-protein] dehydratase (n-C14:0) (__Ecoli_panGEMs__3HAD140)
   (R)-3-Hydroxytetradecanoyl-[acyl-carrier protein] -> water + Trans-Tetradec-2-enoyl-[acyl-carrier protein]  (cytosol)
   Genes: MPCEIHND_03312 or MPCEIHND_02564

322. Phosphatidylglycerol synthase (n-C18:1) (__Ecoli_panGEMs__PGSA181)
   CDP-1,2-dioctadec-11-enoylglycerol + sn-glycerol 3-phosphate(2-) -> cytidine 5'-monophosphate(2-) + hydron + Phosphatidylglycerophosphate (dioctadec-11-enoyl, n-C18:1)  (cytosol)
   Genes: MPCEIHND_04400

323. Phosphatidylglycerol phosphate phosphatase (n-C18:1) (__Ecoli_panGEMs__PGPP181)
   water + Phosphatidylglycerophosphate (dioctadec-11-enoyl, n-C18:1) -> Phosphatidylglycerol (dioctadec-11-enoyl, n-C18:1) + hydrogenphosphate  (cytosol)
   Genes: MPCEIHND_03662 or MPCEIHND_02778

324. Lysophospholipase L2 (acyltransferase, 2-acyl-glycerophosphoglycerol, n-C18:1) (__Ecoli_panGEMs__LPLIPAL2ATG181)
   2-Acyl-sn-glycero-3-phosphoglycerol (n-C18:1) + Phosphatidylglycerol (dioctadec-11-enoyl, n-C18:1) -> Acyl phosphatidylglycerol (n-C18:1) + sn-glycero-3-phosphoglycerol(1-)  (cytosol)
   Genes: MPCEIHND_01841

325. Lysophospholipase L2 (acyltransferase, 2-acyl-glycerophosphoethanolamine, n-C18:1) (__Ecoli_panGEMs__LPLIPAL2ATE181)
   2-Acyl-sn-glycero-3-phosphoethanolamine (n-C18:1) + Phosphatidylglycerol (dioctadec-11-enoyl, n-C18:1) -> Acyl phosphatidylglycerol (n-C18:1) + glycerophosphatidylethanolamine  (cytosol)
   Genes: MPCEIHND_01841

326. Cyclopropane fatty acid synthase (Phosphatidylglycerol, n-C18:0) (__Ecoli_panGEMs__CFAS180G)
   2 (S)-S-adenosyl-L-methionine + Phosphatidylglycerol (dioctadec-11-enoyl, n-C18:1) -> 2 S-adenosyl-L-homocysteine zwitterion + Cyclopropane phosphatidylglycerol (dioctadec-11,12-cyclo-anoyl, n-C18:0 cyclo) + 2 hydron  (cytosol)
   Genes: MPCEIHND_04084

327. Phosphatidylserine syntase (n-C18:1) (__Ecoli_panGEMs__PSSA181)
   CDP-1,2-dioctadec-11-enoylglycerol + L-serine -> cytidine 5'-monophosphate(2-) + hydron + Phosphatidylserine (dioctadec-11-enoyl, n-C18:1)  (cytosol)
   Genes: MPCEIHND_00640

328. Ribonucleoside-diphosphate reductase (GDP) (glutaredoxin) (__Ecoli_panGEMs__RNDR2b)
   GDP(3-) + Glutaredoxin (reduced) -> dGDP(3-) + Glutaredoxin (oxidized) + water  (cytosol)
   Genes: (MPCEIHND_03207 and MPCEIHND_00698 and MPCEIHND_00699) or (MPCEIHND_00698 and MPCEIHND_00699 and MPCEIHND_03453) or (MPCEIHND_00698 and MPCEIHND_00699 and MPCEIHND_04076) or (MPCEIHND_00698 and MPCEIHND_00699 and MPCEIHND_01636)

329. Phosphatidylserine syntase (n-C16:1) (__Ecoli_panGEMs__PSSA161)
   CDP-1,2-dihexadec-9-enoylglycerol + L-serine -> cytidine 5'-monophosphate(2-) + hydron + Phosphatidylserine (dihexadec-9-enoyl, n-C16:1)  (cytosol)
   Genes: MPCEIHND_00640

330. Phosphatidylglycerol synthase (n-C16:1) (__Ecoli_panGEMs__PGSA161)
   CDP-1,2-dihexadec-9-enoylglycerol + sn-glycerol 3-phosphate(2-) -> cytidine 5'-monophosphate(2-) + hydron + Phosphatidylglycerophosphate (dihexadec-9-enoyl, n-C16:1)  (cytosol)
   Genes: MPCEIHND_04400

331. Phosphatidylglycerol phosphate phosphatase (n-C16:1) (__Ecoli_panGEMs__PGPP161)
   water + Phosphatidylglycerophosphate (dihexadec-9-enoyl, n-C16:1) -> Phosphatidylglycerol (dihexadec-9-enoyl, n-C16:1) + hydrogenphosphate  (cytosol)
   Genes: MPCEIHND_02778 or MPCEIHND_03662

332. FMNH2-dependent monooxygenase (butanesulfonate) (__Ecoli_panGEMs__FDMO4)
   butane-1-sulfonate + FMNH2(2-) + dioxygen -> butanal + FMN + water + hydron + sulfite  (cytosol)
   Genes: MPCEIHND_03293

333. Fe(III)hydroxamate reductase (__Ecoli_panGEMs__FE3HOXR2)
   2 Fe(III)hydroxamate + FMNH2(2-) -> 2 iron(2+) + 2 Fe(III)hydoxamate, unloaded + FMN + 2 hydron  (cytosol)

334. FMNH2-dependent monooxygenase (sulfoacetate) (__Ecoli_panGEMs__FDMO6)
   FMNH2(2-) + dioxygen + sulfonatoacetate -> FMN + glyoxylate + water + hydron + sulfite  (cytosol)
   Genes: MPCEIHND_03293

335. Ferrichrome reductase (__Ecoli_panGEMs__FECRMR2)
   2 Ferrichrome + FMNH2(2-) -> 2 iron(2+) + 2 Ferrichrome minus Fe(III) + FMN + 2 hydron  (cytosol)

336. Aerobactin reductase (__Ecoli_panGEMs__ARBTNR2)
   2 Aerobactin + FMNH2(2-) -> 2 aerobactinate(3-) + 2 iron(2+) + FMN + 2 hydron  (cytosol)

337. Ferroxamine reductase (__Ecoli_panGEMs__FEOXAMR2)
   2 Generic ferrioxamine-Fe-III + FMNH2(2-) -> 2 iron(2+) + 2 Ferroxamine minus Fe(3) + FMN + 2 hydron  (cytosol)
   Genes: MPCEIHND_02356

338. Fe-enterobactin reduction (Fe(III)-unloading) (__Ecoli_panGEMs__FEENTERR2)
   2 Fe-enterobactin + FMNH2(2-) -> 2 enterobactin + 2 iron(2+) + FMN + 2 hydron  (cytosol)

339. FMNH2-dependent monooxygenase (methanesulfonate) (__Ecoli_panGEMs__FDMO2)
   FMNH2(2-) + methanesulfonate + dioxygen -> formaldehyde + FMN + water + hydron + sulfite  (cytosol)
   Genes: MPCEIHND_03293

340. Coprogen(Fe(III)) reductase (__Ecoli_panGEMs__CPGNR2)
   2 Coprogen + FMNH2(2-) -> 2 Coprogen unloaded (no Fe(III)) + 2 iron(2+) + FMN + 2 hydron  (cytosol)

341. Dihydroneopterin aldolase reversible (__Ecoli_panGEMs__DHNPA2r)
   Dihydroneopterin <-> 2-amino-6-(hydroxymethyl)-7,8-dihydropteridin-4-ol + (Z)-1,2-ethenediol  (cytosol)
   Genes: MPCEIHND_01078

342. CDP-Diacylglycerol pyrophostatase (n-C12:0) (__Ecoli_panGEMs__CDAPPA120)
   CDP-1,2-didodecanoylglycerol + water -> cytidine 5'-monophosphate(2-) + 2 hydron + 1,2-didodecanoyl-sn-glycerol 3-phosphate  (cytosol)
   Genes: MPCEIHND_01937

343. Phosphatidylserine syntase (n-C12:0) (__Ecoli_panGEMs__PSSA120)
   CDP-1,2-didodecanoylglycerol + L-serine -> cytidine 5'-monophosphate(2-) + hydron + Phosphatidylserine (didodecanoyl, n-C12:0)  (cytosol)
   Genes: MPCEIHND_00640

344. Acyl-phosphate:glycerol-3-phosphate acyltransferase (C18:1) (__Ecoli_panGEMs__APG3PAT181)
   sn-glycerol 3-phosphate(2-) + Octadecanoyl-phosphate (n-C18:1) -> 1-octadec-11-enoyl-sn-glycerol 3-phosphate + hydron + hydrogenphosphate  (cytosol)
   Genes: MPCEIHND_01079

345. Acylphosphatase (C18:1) (__Ecoli_panGEMs__APH181)
   water + Octadecanoyl-phosphate (n-C18:1) -> 2 hydron + oleate + hydrogenphosphate  (cytosol)
   Genes: MPCEIHND_03326

346. 2-acyl-glycerophospho-glycerol acyltransferase (n-C18:1) (__Ecoli_panGEMs__2AGPGAT181)
   2-Acyl-sn-glycero-3-phosphoglycerol (n-C18:1) + ATP(4-) + oleate -> adenosine 5'-monophosphate(2-) + Phosphatidylglycerol (dioctadec-11-enoyl, n-C18:1) + diphosphate(3-)  (cytosol)
   Genes: MPCEIHND_00861

347. 2-acyl-glycerophospho-ethanolamine acyltransferase (n-C18:1) (__Ecoli_panGEMs__2AGPEAT181)
   2-Acyl-sn-glycero-3-phosphoethanolamine (n-C18:1) + ATP(4-) + oleate -> adenosine 5'-monophosphate(2-) + Phosphatidylethanolamine (dioctadec-11-enoyl, n-C18:1) + diphosphate(3-)  (cytosol)
   Genes: MPCEIHND_00861

348. L-methionine-S-oxide reductase (__Ecoli_panGEMs__METSOXR1)
   L-methionine (S)-S-oxide + Reduced thioredoxin -> water + L-methionine + Oxidized thioredoxin  (cytosol)
   Genes: (MPCEIHND_00637 and MPCEIHND_02264) or (MPCEIHND_01797 and MPCEIHND_02264) or (MPCEIHND_01572 and MPCEIHND_00637) or (MPCEIHND_01572 and MPCEIHND_01797)